Sulfur cycle - Paenibacillus borealis
KEGG pathway pbd01320
Organism: Paenibacillus borealis (Prokaryotes > Bacteria > Bacilli > Paenibacillus)
Projected from a reference pathway through KEGG orthologs, so not all of it need apply to this organism.
Class: Pathway map

Assimilatory sulfate reduction, sulfate => H2S (module M00176, complete in this genome)
1. Sulfate => Adenylyl sulfate. ATP + Sulfate <=> Diphosphate + Adenylyl sulfate (R00529, EC 2.7.7.4). Catalysed by sulfate adenylyltransferase: sat (PBOR_32555).
2. Adenylyl sulfate => 3'-Phosphoadenylyl sulfate. ATP + Adenylyl sulfate <=> ADP + 3'-Phosphoadenylyl sulfate (R00509, EC 2.7.1.25). Catalysed by adenylylsulfate kinase: PBOR_06155.
3. 3'-Phosphoadenylyl sulfate => Sulfite. Thioredoxin + 3'-Phosphoadenylyl sulfate <=> Thioredoxin disulfide + Sulfite + Adenosine 3',5'-bisphosphate (R02021, EC 1.8.4.8). Catalysed by phosphoadenosine phosphosulfate reductase: PBOR_32560.
4. Sulfite => Hydrogen sulfide. Hydrogen sulfide + 3 NADP+ + 3 H2O <=> Sulfite + 3 NADPH + 3 H+ (R00858, EC 1.8.1.2). Catalysed by sulfite reductase (NADPH) flavoprotein alpha-component: PBOR_22625; sulfite reductase (NADPH) hemoprotein beta-component: PBOR_22620.

Further reactions
Hydrogen sulfide => L-Cysteine. O-Acetyl-L-serine + Hydrogen sulfide <=> L-Cysteine + Acetate (R00897, EC 2.5.1.47). Catalysed by cysteine synthase: PBOR_00335, PBOR_14845.

Other genes on the map
PBOR_06455: thiosulfate dehydrogenase (quinone) large subunit [K16937; EC 1.8.5.2]

Modules complete in this genome
Cysteine biosynthesis, serine => cysteine (M00021)
Assimilatory sulfate reduction, sulfate => H2S (M00176)
